Calvin-Benson cycle, pentose phosphate pathway in Arabidopsis thaliana
Subsystem of Arnold2014_WT_cold_Loopless_Rmax (HAHerrmann/FluxSamplingCol0Fum2), a genome-scale metabolic model of Arabidopsis thaliana. It holds 4 reactions and 6 genes.

1. F6P transketolase (FTK_h), EC 2.2.1.1
   Fructose 6-phosphate + Glyceraldehyde 3-phosphate <-> Erythrose 4-phosphate + Xylulose 5-phosphate  (chloroplast)
   Genes: 2*(AT3G60750 or AT2G45290)

2. S7P transketolase (STK_h), EC 2.2.1.1
   Sedoheptulose 7-phosphate + Glyceraldehyde 3-phosphate <-> Xylulose 5-phosphate + Ribose 5-phosphate  (chloroplast)
   Genes: 2*(AT3G60750 or AT2G45290)

3. R5P isomerase (R5PI_h), EC 5.3.1.6
   Ribose 5-phosphate <-> Ribulose 5-phosphate  (chloroplast)
   Genes: 2*(EMB3119)

4. Ru5P epimerase (Ru5PE_h), EC 5.1.3.1
   Xylulose 5-phosphate <-> Ribulose 5-phosphate  (chloroplast)
   Genes: 8*(RPE)

Genes: 2*, AT3G60750, AT2G45290, 8*, RPE, EMB3119